Cardiolipin Biosynthesis CL(i-14:0/i-15:0/a-17:0/i-18:0)[rac] (PW599072)

Organism: Bos taurus
Category: Metabolic
Propagated by homology from PW449975

Summary
Cardiolipin (CL) is an important component of the inner mitochondrial membrane where it constitutes about 20% of the total lipid composition. It is essential for the optimal function of numerous enzymes that are involved in mitochondrial energy metabolism (Wikipedia). Cardiolipin biosynthesis occurs mainly in the mitochondria, but there also exists an alternative synthesis route for CDP-diacylglycerol that takes place in the endoplasmic reticulum. This second route may supplement this pathway. All membrane-localized enzymes are coloured dark green in the image. First, dihydroxyacetone phosphate (or glycerone phosphate) from glycolysis is used by the cytosolic enzyme glycerol-3-phosphate dehydrogenase [NAD(+)] to synthesize sn-glycerol 3-phosphate. Second, the mitochondrial outer membrane enzyme glycerol-3-phosphate acyltransferase esterifies an acyl-group to the sn-1 position of sn-glycerol 3-phosphate to form 1-acyl-sn-glycerol 3-phosphate (lysophosphatidic acid or LPA). Third, the enzyme 1-acyl-sn-glycerol-3-phosphate acyltransferase converts LPA into phosphatidic acid (PA or 1,2-diacyl-sn-glycerol 3-phosphate) by esterifying an acyl-group to the sn-2 position of the glycerol backbone. PA is then transferred to the inner mitochondrial membrane to continue cardiolipin synthesis. Fourth, magnesium-dependent phosphatidate cytidylyltransferase catalyzes the conversion of PA into CDP-diacylglycerol. Fifth, CDP-diacylglycerol--glycerol-3-phosphate 3-phosphatidyltransferase synthesizes phosphatidylglycerophosphate (PGP). Sixth, phosphatidylglycerophosphatase and protein-tyrosine phosphatase dephosphorylates PGP to form phosphatidylglycerol (PG). Last, cardiolipin synthase catalyzes the synthesis of cardiolipin by transferring a phosphatidyl group from a second CDP-diacylglycerol to PG. It requires a divalent metal cation cofactor.

Reactions among these elements
1. Dihydroxyacetone phosphate + NADH => Glycerol 3-phosphate + NAD; catalysed by Glycerol-3-phosphate dehydrogenase [NAD(+)], cytoplasmic (GPD1)
2. Isotetradecanoyl-CoA + Glycerol 3-phosphate => Coenzyme A + LysoPA(i-14:0/0:0); catalysed by Glycerol-3-phosphate acyltransferase
3. LysoPA(i-14:0/0:0) + Isopentadecanoyl-CoA => PA(i-14:0/i-15:0) + Coenzyme A; catalysed by 1-Acyl-sn-glycerol-3-phosphate acyltransferase epsilon
4. Cytidine triphosphate + PA(i-14:0/i-15:0) => Pyrophosphate + CDP-DG(i-14:0/i-15:0); catalysed by Phosphatidate cytidylyltransferase 2
5. CDP-DG(i-14:0/i-15:0) + Glycerol 3-phosphate => PGP(i-14:0/i-15:0) + Cytidine monophosphate; catalysed by CDP-diacylglycerol--glycerol-3-phosphate 3-phosphatidyltransferase, mitochondrial

Proteins
Glycerol-3-phosphate dehydrogenase [NAD(+)], cytoplasmic (GPD1, Q5EA88); Glycerol-3-phosphate dehydrogenase [NAD(+)], cytoplasmic (GPD1, Q2HJE6); Phosphatidate cytidylyltransferase 2 (CDS2, A0JNC1); CDP-diacylglycerol--glycerol-3-phosphate 3-phosphatidyltransferase, mitochondrial (PGS1, Q2KJ28); Glycerol-3-phosphate acyltransferase; 1-Acyl-sn-glycerol-3-phosphate acyltransferase epsilon; Phosphatidylglycerophosphatase and protein-tyrosine phosphatase 1; Cardiolipin synthase

Genes in the diagram
GPAM, AGPAT4, PTPMT1, CRLS1

Metabolites
CDP-DG(a-17:0/i-18:0); CDP-DG(i-14:0/i-15:0); Coenzyme A; Cytidine monophosphate; Cytidine triphosphate; Dihydroxyacetone phosphate; Glycerol 3-phosphate; Hydrogen Ion; Isopentadecanoyl-CoA; Isotetradecanoyl-CoA; LysoPA(i-14:0/0:0); NAD; NADH; PA(i-14:0/i-15:0); PG(16:0/16:0); PGP(i-14:0/i-15:0); Phosphate; Pyrophosphate; Water